Nicotinate and nicotinamide metabolism in Sneathia vaginalis
Subsystem of KBase model GCF_000973085.1, a genome-scale metabolic model of Sneathia vaginalis. It holds 11 reactions and 5 genes.
The model file names no subsystems; reactions are grouped by the subsystem or pathway that their identifiers have in BiGG, VMH, KEGG or MetaCyc, so a group may be only a fragment of its pathway.

1. Nicotinamide ribonucleotide phosphohydrolase (rxn01670_c0), EC 3.1.3.5
   H2O + Nicotinamide ribonucleotide -> Phosphate + N-Ribosylnicotinamide  (cytosol)
   Genes: (nadN and nadN) or aphA

2. N-Ribosylnicotinamide:orthophosphate ribosyltransferase (rxn01646_c0), EC 2.4.2.1
   Phosphate + N-Ribosylnicotinamide <-> H+ + Nicotinamide + Ribose 1-phosphate  (cytosol)
   Genes: deoD

3. nicotinamide-D-ribonucleotide:diphosphate phospho-alpha-D-ribosyltransferase (rxn00941_c0), EC 2.4.2.12
   PPi + Nicotinamide ribonucleotide <-> PRPP + Nicotinamide  (cytosol)
   Genes: VC03_RS03640

4. Nicotinate-nucleotide:pyrophosphate phosphoribosyltransferase (carboxylating) (rxn02402_c0), EC 2.4.2.19
   H+ + PRPP + Quinolinate -> CO2 + PPi + Nicotinate ribonucleotide  (cytosol)

5. Nicotinate D-ribonucleotide phosphohydrolase (rxn02400_c0), EC 3.1.3.5
   H2O + Nicotinate ribonucleotide -> Phosphate + Nicotinate D-ribonucleoside  (cytosol)
   Genes: nadN and nadN

6. Nicotinate D-ribonucleoside:orthophosphate ribosyltransferase (rxn01647_c0), EC 2.4.2.1
   Phosphate + Nicotinate D-ribonucleoside <-> H+ + Niacin + Ribose 1-phosphate  (cytosol)
   Genes: deoD

7. Nicotinamide amidohydrolase (rxn00938_c0), EC 3.5.1.19, 3.5.1.4
   NH3 + Niacin -> H2O + Nicotinamide  (cytosol)

8. ATP:NAD+ 2'-phosphotransferase (rxn00077_c0), EC 2.7.1.23
   ATP + NAD <-> NADP + ADP + H+  (cytosol)
   Genes: VC03_RS05585

9. ATP:nicotinamide-nucleotide adenylyltransferase (rxn00105_c0), EC 2.7.7.1, 2.7.7.18
   ATP + Nicotinamide ribonucleotide -> NAD + PPi  (cytosol)

10. L-aspartate:oxygen oxidoreductase (rxn00338_c0), EC 1.4.3.16
   O2 + L-Aspartate -> H2O2 + H+ + Iminoaspartate  (cytosol)

11. glycerone phosphate:iminosuccinate alkyltransferase (cyclizing) (rxn02988_c0), EC 2.5.1.72
   Glycerone-phosphate + Iminoaspartate -> 2 H2O + Phosphate + Quinolinate  (cytosol)